One subsystem of 1290.137 (emmamglass/ProbioticsAndWomensHealth), a genome-scale metabolic model of Staphylococcus hominis: 3 reactions and 1 gene.
The model file names no subsystems; reactions are grouped by the subsystem or pathway that their identifiers have in BiGG, VMH, KEGG or MetaCyc, so a group may be only a fragment of its pathway.
Gene identifiers with a prefix, such as shom:EGX58_06065, appear to be sequence matches in KEGG and can belong to other species.

1. 4,4'-Diapophytoene:Fad Oxidoreductase, EC 1.3.8.2
   FADH2 + 4,4'-Diaponeurosporene -> (6E,8E,10E,12E,14E,16E,18E)-2,6,10,15,19,23-hexamethyltetracosa-2,6,8,10,12,14,16,18,22-nonaene + FAD  (cytosol)
   Genes: shom:EGX58_06065

2. 4,4'-Diapophytoene:Fad Oxidoreductase, EC 1.3.8.2
   (6E,8E,10E,12E,14E,16E,18E)-2,6,10,15,19,23-hexamethyltetracosa-2,6,8,10,12,14,16,18,22-nonaene + FADH2 -> FAD + (6E,8E,10E,12E,14E,18E)-2,6,10,15,19,23-hexamethyltetracosa-2,6,8,10,12,14,18,22-octaene  (cytosol)
   Genes: shom:EGX58_06065

3. 4,4'-Diapophytoene:Fad Oxidoreductase, EC 1.3.8.2
   (6E,8E,10E,12E,14E,18E)-2,6,10,15,19,23-hexamethyltetracosa-2,6,8,10,12,14,18,22-octaene + FADH2 -> FAD + Dehydrosqualene  (cytosol)
   Genes: shom:EGX58_06065

Subsystem: staphyloxanthin biosynthesis